One subsystem of SRR9206150.asm1 (Gibbons-Lab/2021_microbiome_course_data), a genome-scale metabolic model of an organism or community that the file does not name: 5 reactions and 3 genes.
The model file names no subsystems; reactions are grouped by the subsystem or pathway that their identifiers have in BiGG, VMH, KEGG or MetaCyc, so a group may be only a fragment of its pathway.

1. Hydroxymethylpyrimidine kinase (CTP)
   4-Amino-5-hydroxymethyl-2-methylpyrimidine + CTP => 4-Amino-2-methyl-5-phosphomethylpyrimidine + CDP + H+  (cytosol)
   Genes: k141_116_441

2. Hydroxymethylpyrimidine kinase (UTP)
   4-Amino-5-hydroxymethyl-2-methylpyrimidine + UTP => 4-Amino-2-methyl-5-phosphomethylpyrimidine + H+ + UDP  (cytosol)
   Genes: k141_116_441

3. Hydroxymethylpyrimidine kinase (GTP)
   4-Amino-5-hydroxymethyl-2-methylpyrimidine + GTP => 4-Amino-2-methyl-5-phosphomethylpyrimidine + GDP + H+  (cytosol)
   Genes: k141_116_441

4. 5,10-methylenetetrahydrofolate reductase (FADH2), EC 1.7.99.5
   FADH2 + H+ + 5,10-Methylenetetrahydrofolate => 5-Methyltetrahydrofolate + FAD  (cytosol)
   Genes: k141_82_85

5. Phosphopantothenate-cysteine ligase, EC 6.3.2.5
   D-4'-Phosphopantothenate + CTP + L-Cysteine => N-((R)-4-Phosphopantothenoyl)-L-cysteine + CDP + H+ + Phosphate  (cytosol)
   Genes: k141_20_149

Genes: k141_116_441, k141_82_85, k141_20_149

Subsystem: Vitamins and Cofactor Biosynthesis